# Nitrogen cycle - Pusillimonas sp. T7-7
KEGG pathway put01310
Organism: Pusillimonas sp. T7-7 (Prokaryotes > Bacteria > Betaproteobacteria > Pusillimonas)
Projected from a reference pathway through KEGG orthologs, so not all of it need apply to this organism.
Only part of this genome's gene assignments is listed here.
Class: Pathway map

[Assimilatory nitrate reduction, nitrate => ammonia (module M00531, complete in this genome)]
Step 1: Nitrate => Nitrite. Nitrite + Acceptor + H2O <=> Nitrate + Reduced acceptor (R00798, EC 1.7.99.-). Catalysed by assimilatory nitrate reductase catalytic subunit: PT7_2971.
Step 2: Nitrite => Ammonia. Ammonia + 3 NAD+ + 2 H2O <=> Nitrite + 3 NADH + 3 H+ (R00787, EC 1.7.1.4). Catalysed by nitrite reductase [NAD(P)H] small subunit: PT7_2972; nitrite reductase [NAD(P)H] large subunit: PT7_2973. Alternatively: Ammonia + 3 NADP+ + 2 H2O <=> Nitrite + 3 NADPH + 3 H+ (R00789, EC 1.7.1.4). Catalysed by nitrite reductase [NAD(P)H] small subunit: PT7_2972; nitrite reductase [NAD(P)H] large subunit: PT7_2973.

[Further reactions]
- Nitrite => Nitric oxide. Nitric oxide + H2O + Ferricytochrome c <=> Nitrite + Ferrocytochrome c + H+ (R00783, EC 1.7.2.1). Catalysed by nitrite reductase (NO-forming): PT7_1499.
- Nitrite => Nitric oxide. Nitric oxide + H2O + Oxidized azurin <=> Nitrite + Reduced azurin + H+ (R00785, EC 1.7.2.1). Catalysed by nitrite reductase (NO-forming): PT7_1499.

[Modules complete in this genome]
- Assimilatory nitrate reduction, nitrate => ammonia (M00531)
